One subsystem of curated_model_2017_09_19_15:28:39 (gulermalaria/iPfal17_curation), a genome-scale metabolic model of an organism or community that the file does not name: 4 reactions and 4 genes.
The model file names no subsystems; reactions are grouped by the subsystem or pathway that their identifiers have in BiGG, VMH, KEGG or MetaCyc, so a group may be only a fragment of its pathway.

reaction | equation | compartment | EC | gene rule | PMID
Inorganic triphosphatase | H2O + Inorganic_triphosphate → H + Phosphate + Diphosphate | cytoplasm | 3.6.1.25 | PF14_0541 or PFC0710w | -
Inorganic diphosphatase | H2O + Diphosphate → 2 H + 2 Phosphate | cytoplasm | 3.6.1.1 | PF14_0541 or PFC0710w | -
Phosphoenolpyruvate carboxylase | CO2 + H2O + Phosphoenolpyruvate → H + Oxaloacetate + Phosphate | cytoplasm | 4.1.1.31 | PF14_0246 | -
Phosphoenolpyruvate carboxykinase (ATP) | ATP + Oxaloacetate → ADP + CO2 + Phosphoenolpyruvate | cytoplasm | 4.1.1.49 | PF13_0234 | -

Genes: PF14_0246, PF13_0234, PF14_0541, PFC0710w

Subsystem: Anaplerotic Reactions